Reactions with no subsystem in an organism or community that the file does not name
Subsystem of ModelinRefCondition_pgp160_c (bgoli/cbmpy-dev), a genome-scale metabolic model of an organism or community that the file does not name. It holds 47 reactions.

1. BiomassLipid
   0.13211 Digalactosyl-diacylglycerol(n-C16) + 0.009757 Digalactosyl-diacylglycerol(n-C16_1) + 0.00226 Digalactosyl-diacylglycerol(n-C18_0) + 0.002953 Digalactosyl-diacylglycerol(n-C18_1) + 0.002953 Digalactosyl-diacylglycerol(n-C18_1) + 0.033727 Digalactosyl-diacylglycerol(n-C18_2) + 0.073361 Digalactosyl-diacylglycerol(n-C18_3) + 0.000963 Digalactosyl-diacylglycerol(n-C18_3) + 0.00398 Digalactosyl-diacylglycerol(n-C18_4) + 0.192938 1,2-Diacyl-3-beta-D-galactosyl-sn-glycerol (n-C16) + 0.01123 1,2-Diacyl-3-beta-D-galactosyl-sn-glycerol (n-C16_1) + 0.000497 1,2-Diacyl-3-beta-D-galactosyl-sn-glycerol (n-C18_0) + 0.004602 1,2-Diacyl-3-beta-D-galactosyl-sn-glycerol (n-C18_1) + 0.004602 1,2-Diacyl-3-beta-D-galactosyl-sn-glycerol (n-C18_1) + 0.061434 1,2-Diacyl-3-beta-D-galactosyl-sn-glycerol (n-C18_2) + 0.091587 1,2-Diacyl-3-beta-D-galactosyl-sn-glycerol (n-C18_3) + 0.00046 1,2-Diacyl-3-beta-D-galactosyl-sn-glycerol (n-C18_3) + 0.002761 1,2-Diacyl-3-beta-D-galactosyl-sn-glycerol (n-C18_4) + 0.05087 Phosphatidylglycerol (dihexadecanoyl, n-C16_0) + 0.000867 Phosphatidylglycerol (dihexadec-9-enoyl, n-C16_1) + 0.001744 Phosphatidylglycerol (dioctadecanoyl, n-C18_0) + 0.003246 Phosphatidylglycerol (dioctadec-9-enoyl, n-C18_1) + 0.003246 Phosphatidylglycerol (dioctadec-enoyl, n-C18_1) + 0.032967 Phosphatidylglycerol (dioctadec-9-12-dienoyl, n-C18_2) + 6e-06 Phosphatidylglycerol (dioctadec-6-9-12-trienoyl, n-C18_3) + 0.008236 Phosphatidylglycerol (dioctadec-9-12-15-trienoyl, n-C18_3) + 6e-06 Phosphatidylglycerol (dioctadec-6-9-12-15-tetraenoyl, n-C18_4) + 0.151958 Sulfoquinovosyldiacylglycerol (n-C16_0) + 0.017555 Sulfoquinovosyldiacylglycerol (n-C16_1) + 0.003336 Sulfoquinovosyldiacylglycerol (n-C18_0) + 0.01952 Sulfoquinovosyldiacylglycerol (n-C18_1) + 0.01952 Sulfoquinovosyldiacylglycerol (n-C18_1) + 0.051887 Sulfoquinovosyldiacylglycerol (n-C18_2) + 0.001606 Sulfoquinovosyldiacylglycerol (n-C18_3) + 0.002224 Sulfoquinovosyldiacylglycerol (n-C18_3) + 6e-06 Sulfoquinovosyldiacylglycerol (n-C18_4) => Biomass Lipid  (cytosol)

2. BiomassMixo
   4.60008 Biomass Protein [cytosol] + 0.100827 Biomass DNA [cytosol] + 0.530238 Biomass RNA [cytosol] + 0.025228 Biomass Peptidoglycan [periplasm] + 0.025228 Biomass LPS [cytosol] + 0.157195 Biomass Lipid [cytosol] + 0.0684302 Biomass Soluble Pool [cytosol] + 0.232742 Biomass Ion [cytosol] + 0.0109472 Biomass Pigment [cytosol] + 16.8801 ATP [cytosol] + 12.28 H2O [cytosol] => 16.8801 ADP [cytosol] + 16.8801 H+ [cytosol] + 16.8725 Phosphate [cytosol]

3. BiomassHetero
   4.60008 Biomass Protein [cytosol] + 0.100827 Biomass DNA [cytosol] + 0.530238 Biomass RNA [cytosol] + 0.025228 Biomass Peptidoglycan [periplasm] + 0.025228 Biomass LPS [cytosol] + 0.157195 Biomass Lipid [cytosol] + 0.0684302 Biomass Soluble Pool [cytosol] + 0.232742 Biomass Ion [cytosol] + 0.0109472 Biomass Pigment [cytosol] + 17.7001 ATP [cytosol] + 13.1 H2O [cytosol] => 17.7001 ADP [cytosol] + 17.7001 H+ [cytosol] + 17.6925 Phosphate [cytosol]

4. BiomassAuto
   4.60008 Biomass Protein [cytosol] + 0.100827 Biomass DNA [cytosol] + 0.530238 Biomass RNA [cytosol] + 0.025228 Biomass Peptidoglycan [periplasm] + 0.025228 Biomass LPS [cytosol] + 0.157195 Biomass Lipid [cytosol] + 0.0684302 Biomass Soluble Pool [cytosol] + 0.232742 Biomass Ion [cytosol] + 0.0109472 Biomass Pigment [cytosol] + 0.21031 Biomass Glycogen [cytosol] + 31.8401 ATP [cytosol] + 27.24 H2O [cytosol] => 31.8401 ADP [cytosol] + 31.8401 H+ [cytosol] + 31.8325 Phosphate [cytosol]

5. BiomassGlycogen
   Glycogen => Biomass Glycogen  (cytosol)

6. DNA (cytosine-5-)-methyltransferase
   S-Adenosyl-L-methionine + DNA => H+ + S-Adenosyl-L-homocysteine + DNA 5-methylcytosine  (cytosol)

7. hydroxypyruvate reductase (NADH)
   H+ + NADH + Hydroxypyruvate => NAD+ + (R)-Glycerate  (cytosol)

8. aldehyde dehydrogenase (acetaldehyde, NAD)
   NAD+ + H2O + Acetaldehyde <=> 2 H+ + NADH + Acetate  (cytosol)

9. ornithine transacetylase reversible
   L-Glutamate + N2-Acetyl-L-ornithine <=> N-Acetyl-L-glutamate + Ornithine  (cytosol)

10. MNXR6118
   dTDPglucose <=> dTDPgalactose  (cytosol)

11. MNXR33817
   CTP + D-Glucose 1-phosphate + H+ => CDPglucose + Diphosphate  (cytosol)

12. acetohydroxy acid isomeroreductase
   H+ + NADPH + (S)-2-Acetolactate => NADP+ + (R)-2,3-Dihydroxy-3-methylbutanoate  (cytosol)

13. acetyl-CoA carboxylase, reversible reaction
   ATP + Acetyl-CoA + Bicarbonate <=> ADP + H+ + Malonyl-CoA + Phosphate  (cytosol)

14. BiomassSolubleP
   0.309673 Chlorophyll a + 0.0032588 5-Methyltetrahydrofolate + 0.000782257 Undecaprenyl diphosphate + 0.0985574 Spermidine + 0.0240303 Phylloquinone + 0.00143602 Succinyl-CoA + 0.00326318 5,10-Methylenetetrahydrofolate + 0.0032588 Reduced glutathione + 0.0032588 Heme O + 0.0032588 Heme A + 0.00326362 Protoheme + 0.00326318 FAD + 0.0032588 S-Adenosyl-L-methionine + 0.000652738 NADH + 0.0261098 NAD+ + 0.0048955 NADPH + 0.00163188 NADP+ + 0.00407715 Acetyl-CoA + 0.000456918 Malonyl-CoA + 0.00244775 CoA + 0.00326362 Riboflavin + 0.0032588 Adenosylcobalamin + 0.486189 Putrescine + 0.0032588 10-Formyltetrahydrofolate + 0.00326362 5,6,7,8-Tetrahydrofolate + 0.0032588 chorismate => Biomass Soluble Pool  (cytosol)

15. B-ketotiolase
   2 Acetyl-CoA => Acetoacetyl-CoA + CoA  (cytosol)

16. thiamine-phosphate kinase
   ATP + Thiamin monophosphate <=> ADP + Thiamine diphosphate  (cytosol)

17. MNXR7081
   5-Guanidino-2-oxopentanoate => 4-Guanidinobutanal + CO2  (cytosol)

18. 1-(5-phosphoribosyl)-5-[(5-phosphoribosylamino)methylideneamino)imidazole-4-carboxamide isomerase (irreversible)
   1-(5-Phosphoribosyl)-5-[(5-phosphoribosylamino)methylideneamino]imidazole-4-carboxamide => 5-[(5-phospho-1-deoxyribulos-1-ylamino)methylideneamino]-1-(5-phosphoribosyl)imidazole-4-carboxamide  (cytosol)

19. ferredoxin_thioredoxin reductase, EC 1.8.7.2
   2 H+ + 2 Reduced ferredoxin + Oxidized thioredoxin => 2 Oxidized ferredoxin + Reduced thioredoxin  (cytosol)

20. 23BDD
   R-Acetoin + NADPH + H+ <=> NADP+ + butane-2,3-diol  (cytosol)

21. ketol-acid reductoisomerase (2-Aceto-2-hydroxybutanoate)
   H+ + NADPH + (S)-2-Aceto-2-hydroxybutanoate => NADP+ + (R)-2,3-Dihydroxy-3-methylpentanoate  (cytosol)

22. MNXR15637
   5,10-Methenyltetrahydrofolate + N1-(5-Phospho-D-ribosyl)glycinamide + H2O => 2 H+ + 5,6,7,8-Tetrahydrofolate + N2-Formyl-N1-(5-phospho-D-ribosyl)glycinamide  (cytosol)

23. MNXR33992
   H2O + L-Glutamate + H+ + 2,3,4,5-Tetrahydrodipicolinate => LL-2,6-Diaminoheptanedioate + 2-Oxoglutarate  (cytosol)

24. ACONT1
   Citrate <=> H2O + cis-Aconitate  (cytosol)

25. ACONT2
   cis-Aconitate + H2O <=> Isocitrate  (cytosol)

26. shikimate dehydrogenase
   H+ + NADPH + 3-Dehydroshikimate => NADP+ + Shikimate  (cytosol)

27. Glycolate oxidase (nadh)
   NAD+ + Glycolate => H+ + NADH + Glyoxylate  (cytosol)

28. serine-glyoxilate aminotransferase(2)
   L-Alanine + Glyoxylate <=> Pyruvate + Glycine  (cytosol)

29. BiomassProtein
   0.0849442 L-Alanine + 0.050423 L-Arginine + 0.0405602 L-Asparagine + 0.050323 L-Aspartate + 0.00996374 L-Cysteine + 0.0556556 L-Glutamine + 0.0605881 L-Glutamate + 0.0738726 Glycine + 0.018619 L-Histidine + 0.0628011 L-Isoleucine + 0.114131 L-Leucine + 0.0418688 L-Lysine + 0.0196255 L-Methionine + 0.040158 L-Phenylalanine + 0.0513274 L-Proline + 0.0580707 L-Serine + 0.0549512 L-Threonine + 0.0154991 L-Tryptophan + 0.0291865 L-Tyrosine + 0.0674315 L-Valine + 4.32 ATP + 4.32 H2O => 4.32 ADP + 4.32 Phosphate + 4.32 H+ + Biomass Protein  (cytosol)

30. L-alanine dehydrogenase
   H+ + NADH + Pyruvate + Ammonium => NAD+ + H2O + L-Alanine  (cytosol)

31. Acetyl-CoA ACP transacylase
   acyl carrier protein + Acetyl-CoA <=> CoA + Acetyl-ACP  (cytosol)

32. Glucose-6-phosphate isomerase (2)
   D-Glucose 6-phosphate <=> D-Fructose 6-phosphate  (cytosol)

33. protochlorophyllide oxidoreductase
   H+ + NADPH + Protochlorophyllide => NADP+ + Chlorophyllide a  (cytosol)

34. BiomassIon
   0.726986 potassium + 0.0488094 Ammonium + 0.0325395 magnesium + 0.0193863 Calcium + 0.0292857 Fe2+ + 0.0292857 Fe3+ + 0.0129242 Cu2+ + 0.0130144 Mn2+ + 0.0130157 Molybdate + 0.0130157 Co2+ + 0.0129242 Zinc + 0.0162712 Sulfate + 0.0162712 Phosphate + 0.0162712 Sodium => Biomass Ion  (cytosol)

35. dihydoorotic acid dehydrogenase
   O2 + (S)-Dihydroorotate <=> Hydrogen peroxide + Orotate  (cytosol)

36. threonine-phosphate synthase
   ATP + L-Threonine => ADP + H+ + L-Threonine O-3-phosphate  (cytosol)

37. 3-phosphoshikimate 1-carboxyvinyltransferase, irreversible
   Phosphoenolpyruvate + Shikimate 5-phosphate => Phosphate + 5-O-(1-Carboxyvinyl)-3-phosphoshikimate  (cytosol)

38. BiomassDNA
   0.260952 dATP + 0.23825 dCTP + 0.238944 dGTP + 0.261854 dTTP + 3.36 ATP + 3.36 H2O => 3.36 ADP + 3.36 Phosphate + 3.36 H+ + Diphosphate + Biomass DNA  (cytosol)

39. L-Arginine deiminase
   H2O + L-Arginine => Ammonium + L-Citrulline  (cytosol)

40. BiomassRNA
   2.66686 ATP + 0.259035 UTP + 0.234046 CTP + 0.250058 GTP + 2.41 H2O => 2.41 ADP + 2.41 Phosphate + 2.41 H+ + Diphosphate + Biomass RNA  (cytosol)

41. O-Acetyl-L-homoserine acetate-lyase (adding methanethiol)
   Hydrogen sulfide + O Acetyl L homoserine => H+ + Acetate + L-Homocysteine  (cytosol)

42. BiomassLPS
   Lipid A Disaccharide => Biomass LPS  (cytosol)

43. 3-hydroxyisobutyrate dehydrogenase
   NAD+ + 3-Hydroxy-2-methylpropanoate => H+ + NADH + (S)-Methylmalonate semialdehyde  (cytosol)

44. BiomassPigment
   0.147453 gamma-Carotene + 0.31261 beta-Carotene + 0.265419 Zeaxanthin + 0.230031 Echinenone + 0.00132253 gamma-Tocopherol + 0.0240463 alpha-Tocopherol + 0.0204399 delta-Tocopherol + 0.00132253 beta-Tocopherol => Biomass Pigment  (cytosol)

45. deoxyadenylate kinase
   ATP + dAMP <=> ADP + dADP  (cytosol)

46. glyceraldehyde-3-phosphate dehydrogenase
   NAD+ + Phosphate + Glyceraldehyde 3-phosphate => H+ + NADH + 3-Phospho-D-glyceroyl phosphate  (cytosol)

47. dethiobiotin synthase
   ATP + CO2 + 7,8-Diaminononanoate <=> ADP + 3 H+ + Phosphate + Dethiobiotin  (cytosol)